One subsystem of bin1.mdl (vicru93/Community-scale-metabolic-modelling-in-AD), a genome-scale metabolic model of an organism or community that the file does not name: 12 reactions and 18 genes.
The model file names no subsystems; reactions are grouped by the subsystem or pathway that their identifiers have in BiGG, VMH, KEGG or MetaCyc, so a group may be only a fragment of its pathway.

- Phosphate + N-Ribosylnicotinamide ⇌ H+ + Nicotinamide + Ribose 1-phosphate in the cytosol. N-Ribosylnicotinamide:orthophosphate ribosyltransferase (EC 2.4.2.1), encoded by (Desemzia_incerta.CDS.623 and Desemzia_incerta.CDS.1268 and Desemzia_incerta.CDS.1268_mRNA and Desemzia_incerta.CDS.321 and Desemzia_incerta.CDS.623_mRNA) or Desemzia_incerta.CDS.321.
- H2O + Nicotinamide → NH3 + Niacin in the cytosol. Nicotinamide amidohydrolase (EC 3.5.1.4, 3.5.1.19), encoded by Desemzia_incerta.CDS.1455_mRNA and Desemzia_incerta.CDS.1455.
- H2O + ATP + PRPP + Niacin → ADP + Phosphate + PPi + H+ + Nicotinate ribonucleotide in the cytosol. nicotinic acid mononucleotide pyrophosphorylase (EC 2.4.2.11, 6.3.4.21), encoded by Desemzia_incerta.CDS.768 and Desemzia_incerta.CDS.768_mRNA.
- H2O + Nicotinate ribonucleotide → Phosphate + Nicotinate D-ribonucleoside in the cytosol. Nicotinate D-ribonucleotide phosphohydrolase (EC 3.1.3.5), encoded by Desemzia_incerta.CDS.1432 and Desemzia_incerta.CDS.1432_mRNA.
- Phosphate + Nicotinate D-ribonucleoside ⇌ H+ + Niacin + Ribose 1-phosphate in the cytosol. Nicotinate D-ribonucleoside:orthophosphate ribosyltransferase (EC 2.4.2.1), encoded by Desemzia_incerta.CDS.623 and Desemzia_incerta.CDS.1268 and Desemzia_incerta.CDS.1268_mRNA and Desemzia_incerta.CDS.321 and Desemzia_incerta.CDS.623_mRNA.
- PPi + Nicotinate ribonucleotide ⇌ PRPP + Niacin in the cytosol. Nicotinate D-ribonucleotide:diphosphate phosphoribosyltransferase (EC 2.4.2.11), encoded by Desemzia_incerta.CDS.768 and Desemzia_incerta.CDS.768_mRNA.
- H2O + Nicotinamide ribonucleotide ⇌ NH3 + Nicotinate ribonucleotide in the cytosol. Nicotinamide-D-ribonucleotide amidohydrolase (EC 3.5.1.42), encoded by Desemzia_incerta.CDS.941.
- ATP + Nicotinate ribonucleotide ⇌ PPi + Deamido-NAD in the cytosol. ATP:nicotinamide-nucleotide adenylyltransferase (EC 2.7.7.18, 2.7.7.1), encoded by Desemzia_incerta.CDS.154 and Desemzia_incerta.CDS.154_mRNA.
- ATP + NH3 + Deamido-NAD → NAD + PPi + AMP + 2 H+ in the cytosol. deamido-NAD+:ammonia ligase (AMP-forming) (EC 6.3.1.5, 6.3.5.1), encoded by Desemzia_incerta.CDS.767_mRNA and Desemzia_incerta.CDS.767.
- ATP + NAD ⇌ NADP + ADP + H+ in the cytosol. ATP:NAD+ 2'-phosphotransferase (EC 2.7.1.23), encoded by Desemzia_incerta.CDS.197_mRNA and Desemzia_incerta.CDS.197.
- H2O + NAD → AMP + 2 H+ + Nicotinamide ribonucleotide in the cytosol. NAD+ phosphohydrolase (EC 3.6.1.9, 3.6.1.22), no gene assigned.
- ATP + Nicotinamide ribonucleotide → NAD + PPi in the cytosol. ATP:nicotinamide-nucleotide adenylyltransferase (EC 2.7.7.18, 2.7.7.1), encoded by Desemzia_incerta.CDS.154 and Desemzia_incerta.CDS.154_mRNA.

Subsystem: Nicotinate and nicotinamide metabolism